De Novo Triacylglycerol Biosynthesis TG(22:2(13Z,16Z)/20:3(5Z,8Z,11Z)/22:5(4Z,7Z,10Z,13Z,16Z)) (SMP0173633, PW175302)

Organism: Rattus norvegicus
Category: Metabolite Pathway / Metabolic
Propagated by homology from SMP0025086

Summary
A triglyceride (TG, triacylglycerol, TAG, or triacylglyceride) is an ester derived from glycerol and three fatty acids. Triglycerides are the main constituents of body fat in humans and other animals, as well as vegetable fat. They are also present in the blood to enable the bidirectional transference of adipose fat and blood glucose from the liver, and are a major component of human skin oils. (Wikipedia) De novo biosynthesis of triglycerides is also known as the phosphatidic acid pathway, and it is mainly associated with the liver and adipose tissue. All membrane-localized enzymes are coloured dark green in the image. First, dihydroxyacetone phosphate (or glycerone phosphate) from glycolysis is used by the cytosolic enzyme glycerol-3-phosphate dehydrogenase [NAD(+)] to synthesize sn-glycerol 3-phosphate. Second, the mitochondrial outer membrane enzyme glycerol-3-phosphate acyltransferase esterifies an acyl-group to the sn-1 position of sn-glycerol 3-phosphate to form 1-acyl-sn-glycerol 3-phosphate (lysophosphatidic acid or LPA). The next three steps are localized to the endoplasmic reticulum membrane. The enzyme 1-acyl-sn-glycerol-3-phosphate acyltransferase converts LPA into phosphatidic acid (1,2-diacyl-sn-glycerol 3-phosphate) by esterifying an acyl-group to the sn-2 position of the glycerol backbone. Next, magnesium-dependent phosphatidate phosphatase catalyzes the conversion of phosphatidic acid into diacylglycerol. Last, the enzyme diacylglycerol O-acyltransferase synthesizes triacylglycerol from diacylglycerol and a fatty acyl-CoA.

Proteins
Glycerol-3-phosphate dehydrogenase [NAD(+)], cytoplasmic (Gpd1, Q5I0F4)

Metabolites
Coenzyme A; DG(22:2(13Z,16Z)/20:3(5Z,8Z,11Z)/0:0); Dihydroxyacetone phosphate; Docosadienoyl-CoA; Glycerol 3-phosphate; Hydrogen Ion; LysoPA(22:2(13Z,16Z)/0:0); Meadoyl-CoA; NAD; NADH; Osbondoyl-CoA; PA(22:2(13Z,16Z)/20:3(5Z,8Z,11Z)); Phosphate; TG(22:2(13Z,16Z)/20:3(5Z,8Z,11Z)/22:5(4Z,7Z,10Z,13Z,16Z)); Water

Reactions among these elements
1. Dihydroxyacetone phosphate + NADH => Glycerol 3-phosphate + NAD; catalysed by Glycerol-3-phosphate dehydrogenase [NAD(+)], cytoplasmic
2. Docosadienoyl-CoA + Glycerol 3-phosphate => Coenzyme A + LysoPA(22:2(13Z,16Z)/0:0); catalysed by Glycerol-3-phosphate acyltransferase (Gpat2)
3. LysoPA(22:2(13Z,16Z)/0:0) + Meadoyl-CoA => Coenzyme A + PA(22:2(13Z,16Z)/20:3(5Z,8Z,11Z)); catalysed by 1-Acyl-sn-glycerol-3-phosphate acyltransferase
4. PA(22:2(13Z,16Z)/20:3(5Z,8Z,11Z)) + Water => DG(22:2(13Z,16Z)/20:3(5Z,8Z,11Z)/0:0) + Phosphate; catalysed by Phosphatidate phosphatase
5. DG(22:2(13Z,16Z)/20:3(5Z,8Z,11Z)/0:0) + Osbondoyl-CoA => TG(22:2(13Z,16Z)/20:3(5Z,8Z,11Z)/22:5(4Z,7Z,10Z,13Z,16Z)) + Coenzyme A; catalysed by Diacylglycerol O-acyltransferase

References
PMID 15057822, PMID 22673903